Pathway: Microbial metabolism in diverse environments - Allobrachymonas wangyanguii
KEGG pathway bwn01120
Organism: Allobrachymonas wangyanguii (Prokaryotes > Bacteria > Betaproteobacteria > Allobrachymonas)
The steps and any description are KEGG's general ones. This genome's genes are matched to them by orthology.
Only part of this genome's gene assignments is listed here.
Class: Pathway map

Pentose phosphate pathway, non-oxidative phase, fructose-6P => ribose-5P (module M00007, complete in this genome)
Step 1: D-Fructose 6-phosphate + D-Glyceraldehyde 3-phosphate <=> D-Erythrose 4-phosphate + D-Xylulose 5-phosphate (R01067, EC 2.2.1.1). Catalysed by transketolase: tkt (ACI3EV_00965).
Step 2: D-Erythrose 4-phosphate + D-Fructose 6-phosphate <=> Sedoheptulose 7-phosphate + D-Glyceraldehyde 3-phosphate. Sedoheptulose 7-phosphate + D-Glyceraldehyde 3-phosphate <=> D-Erythrose 4-phosphate + D-Fructose 6-phosphate (R08575, EC 2.2.1.2). Catalysed by transaldolase: tal (ACI3EV_02145).
Step 3: Sedoheptulose 7-phosphate + D-Glyceraldehyde 3-phosphate <=> D-Ribose 5-phosphate + D-Xylulose 5-phosphate (R01641, EC 2.2.1.1). Catalysed by transketolase: tkt.
Step 4: D-Xylulose 5-phosphate <=> D-Ribulose 5-phosphate. D-Ribulose 5-phosphate <=> D-Xylulose 5-phosphate (R01529, EC 5.1.3.1). Catalysed by ribulose-phosphate 3-epimerase: rpe (ACI3EV_01950).
Step 5: D-Ribulose 5-phosphate <=> D-Ribose 5-phosphate. D-Ribose 5-phosphate <=> D-Ribulose 5-phosphate (R01056, EC 5.3.1.6). Catalysed by ribose 5-phosphate isomerase A: rpiA (ACI3EV_06370).

Reductive citrate cycle (Arnon-Buchanan cycle) (module M00173, partly present)
Step 1: Acetyl-CoA <=> Pyruvate. Reaction R01196 or R10866.
Step 2: Pyruvate <=> Phosphoenolpyruvate. ATP + Pyruvate + Orthophosphate <=> AMP + Phosphoenolpyruvate + Diphosphate (R00206, EC 2.7.9.1). Catalysed by pyruvate, orthophosphate dikinase: ACI3EV_03630.
Step 3: Phosphoenolpyruvate <=> Oxaloacetate. Orthophosphate + Oxaloacetate <=> H2O + Phosphoenolpyruvate + CO2 (R00345, EC 4.1.1.31). Catalysed by phosphoenolpyruvate carboxylase: ppc (ACI3EV_04115).
Step 4: Oxaloacetate <=> (S)-Malate. Reaction R00342.
Step 5: (S)-Malate <=> Fumarate. (S)-Malate <=> Fumarate + H2O (R01082, EC 4.2.1.2). Catalysed by fumarate hydratase, class I: ACI3EV_07260; fumarate hydratase, class II: fumC (ACI3EV_09760).
Step 6: Fumarate <=> Succinate. Quinone + Succinate <=> Hydroquinone + Fumarate (R02164, EC 1.3.5.1). Catalysed by succinate dehydrogenase flavoprotein subunit: sdhA (ACI3EV_09390); succinate dehydrogenase membrane anchor subunit: sdhD (ACI3EV_09385).
Step 7: Succinate <=> Succinyl-CoA. ATP + Succinate + CoA <=> ADP + Orthophosphate + Succinyl-CoA (R00405, EC 6.2.1.5). Catalysed by succinyl-CoA synthetase alpha subunit: sucD (ACI3EV_10785); succinyl-CoA synthetase beta subunit: sucC (ACI3EV_10790).
Step 8: Succinyl-CoA <=> 2-Oxoglutarate. Reaction R01197.
Step 9: 2-Oxoglutarate <=> Isocitrate. Isocitrate + NADP+ <=> 2-Oxoglutarate + CO2 + NADPH + H+ (R00267, EC 1.1.1.42). Catalysed by isocitrate dehydrogenase: icd (ACI3EV_02455).
Step 10: Isocitrate <=> cis-Aconitate. Isocitrate <=> cis-Aconitate + H2O (R01900, EC 4.2.1.3). Catalysed by aconitate hydratase 2 / 2-methylisocitrate dehydratase: acnB (ACI3EV_09355).
Step 11: cis-Aconitate <=> Citrate. Citrate <=> cis-Aconitate + H2O (R01325, EC 4.2.1.3). Catalysed by aconitate hydratase 2 / 2-methylisocitrate dehydratase: acnB.
Step 12: Citrate <=> (3S)-Citryl-CoA. Reaction R01322.
Step 13: (3S)-Citryl-CoA <=> Oxaloacetate + Acetyl-CoA. Reaction R00354.

Reductive pentose phosphate cycle (Calvin cycle) (module M00165, partly present)
Step 1: CO2 + D-Ribulose 1,5-bisphosphate <=> 3-Phospho-D-glycerate. Reaction R00024.
Step 2: 3-Phospho-D-glycerate <=> 3-Phospho-D-glyceroyl phosphate. Reaction R01512.
Step 3: 3-Phospho-D-glyceroyl phosphate <=> D-Glyceraldehyde 3-phosphate. D-Glyceraldehyde 3-phosphate + Orthophosphate + NAD+ <=> 3-Phospho-D-glyceroyl phosphate + NADH + H+ (R01061, EC 1.2.1.12). Catalysed by glyceraldehyde 3-phosphate dehydrogenase (phosphorylating): gap (ACI3EV_00970).
Step 4: D-Glyceraldehyde 3-phosphate <=> Glycerone phosphate. Reaction R01015.
Step 5: D-Glyceraldehyde 3-phosphate + Glycerone phosphate <=> D-Fructose 1,6-bisphosphate. D-Fructose 1,6-bisphosphate <=> Glycerone phosphate + D-Glyceraldehyde 3-phosphate (R01068, EC 4.1.2.13). Catalysed by fructose-bisphosphate aldolase, class II: fba (ACI3EV_00160).
Step 6: D-Fructose 1,6-bisphosphate <=> D-Fructose 6-phosphate. Reaction R00762.
Step 7: D-Fructose 6-phosphate + D-Glyceraldehyde 3-phosphate <=> D-Erythrose 4-phosphate + D-Xylulose 5-phosphate. Reaction R01067 (tkt), as in step 1 of module M00007.
Step 8: D-Erythrose 4-phosphate + Glycerone phosphate <=> Sedoheptulose 1,7-bisphosphate. Sedoheptulose 1,7-bisphosphate <=> Glycerone phosphate + D-Erythrose 4-phosphate (R01829, EC 4.1.2.13). Catalysed by fructose-bisphosphate aldolase, class II: fba.
Step 9: From the product of step 7: D-Erythrose 4-phosphate + D-Fructose 6-phosphate <=> Sedoheptulose 7-phosphate + D-Glyceraldehyde 3-phosphate. Reaction R08575 (tal), as in step 2 of module M00007.
Step 10: From the product of step 8: Sedoheptulose 1,7-bisphosphate <=> Sedoheptulose 7-phosphate. Reaction R01845.
Step 11: Sedoheptulose 7-phosphate + D-Glyceraldehyde 3-phosphate <=> D-Ribose 5-phosphate + D-Xylulose 5-phosphate. Reaction R01641 (tkt), as in step 3 of module M00007.
Step 12: D-Ribose 5-phosphate <=> D-Ribulose 5-phosphate. Reaction R01056 (rpiA), as in step 5 of module M00007.
Step 13: From the product of step 11: D-Xylulose 5-phosphate <=> D-Ribulose 5-phosphate. Reaction R01529 (rpe), as in step 4 of module M00007.
Step 14: D-Ribulose 5-phosphate <=> D-Ribulose 1,5-bisphosphate. Reaction R01523.

Pentose phosphate pathway (Pentose phosphate cycle) (module M00004, partly present)
Step 1: beta-D-Glucose 6-phosphate <=> D-Glucono-1,5-lactone 6-phosphate. Reaction R02736 or R10907.
Step 2: D-Glucono-1,5-lactone 6-phosphate <=> 6-Phospho-D-gluconate. Reaction R02035.
Step 3: 6-Phospho-D-gluconate <=> D-Ribulose 5-phosphate. Reaction R01528 or R10221.
Step 4: D-Ribulose 5-phosphate <=> D-Xylulose 5-phosphate. Reaction R01529 (rpe), as in step 4 of module M00007.
Step 5: From the product of step 3: D-Ribulose 5-phosphate <=> D-Ribose 5-phosphate. Reaction R01056 (rpiA), as in step 5 of module M00007.
Step 6: D-Ribose 5-phosphate + D-Xylulose 5-phosphate <=> Sedoheptulose 7-phosphate + D-Glyceraldehyde 3-phosphate. Reaction R01641 (tkt), as in step 3 of module M00007.
Step 7: Sedoheptulose 7-phosphate + D-Glyceraldehyde 3-phosphate <=> D-Erythrose 4-phosphate + D-Fructose 6-phosphate. Reaction R08575 (tal), as in step 2 of module M00007.
Step 8: D-Erythrose 4-phosphate + D-Xylulose 5-phosphate <=> D-Fructose 6-phosphate + D-Glyceraldehyde 3-phosphate. Reaction R01067 (tkt), as in step 1 of module M00007.
Step 9: D-Fructose 6-phosphate <=> alpha-D-Glucose 6-phosphate. alpha-D-Glucose 6-phosphate <=> D-Fructose 6-phosphate (R13199, EC 5.3.1.9). Catalysed by glucose-6-phosphate isomerase: pgi (ACI3EV_01635), pgi (ACI3EV_02150).
Step 10: alpha-D-Glucose 6-phosphate <=> beta-D-Glucose 6-phosphate (R02739, EC 5.3.1.9). Catalysed by glucose-6-phosphate isomerase: pgi.

Benzoate degradation, cyclohexanecarboxylic acid =>pimeloyl-CoA (module M00540, partly present)
Step 1: Cyclohexane-1-carboxylate <=> Cyclohexane-1-carbonyl-CoA. Reaction R05620.
Step 2: Cyclohexane-1-carbonyl-CoA <=> Cyclohex-1-ene-1-carbonyl-CoA. Cyclohexane-1-carbonyl-CoA + Acceptor <=> Cyclohex-1-ene-1-carbonyl-CoA + Reduced acceptor (R05619, EC 1.3.-.-). Catalysed by cyclohexanecarboxyl-CoA dehydrogenase: aliB (ACI3EV_09840).
Step 3: Cyclohex-1-ene-1-carbonyl-CoA <=> 2-Hydroxycyclohexane-1-carbonyl-CoA. Reaction R05600.
Step 4: 2-Hydroxycyclohexane-1-carbonyl-CoA <=> 2-Oxocyclohexane-1-carbonyl-CoA. 2-Hydroxycyclohexane-1-carbonyl-CoA + NAD+ <=> 2-Oxocyclohexane-1-carbonyl-CoA + NADH + H+ (R05582, EC 1.1.1.-). Catalysed by 2-hydroxycyclohexanecarboxyl-CoA dehydrogenase: badH (ACI3EV_09850).
Step 5: 2-Oxocyclohexane-1-carbonyl-CoA <=> Pimeloyl-CoA. 2-Oxocyclohexane-1-carbonyl-CoA + H2O <=> Pimeloyl-CoA (R05592, EC 3.1.2.-). Catalysed by 2-ketocyclohexanecarboxyl-CoA hydrolase: badI (ACI3EV_09845).

Further reactions
* Acetyl-CoA <=> Malonyl-CoA. ATP + Acetyl-CoA + HCO3- <=> ADP + Orthophosphate + Malonyl-CoA (R00742, EC 6.4.1.2). Catalysed by acetyl-CoA carboxylase, biotin carboxylase subunit: accC (ACI3EV_10230); acetyl-CoA carboxylase carboxyl transferase subunit beta: accD (ACI3EV_09615); acetyl-CoA carboxylase biotin carboxyl carrier protein: accB (ACI3EV_10225).
* (R)-Methylmalonyl-CoA <=> Succinyl-CoA (R00833, EC 5.4.99.2). Catalysed by methylmalonyl-CoA mutase: scpA (ACI3EV_07485).
* (S)-3-Hydroxybutanoyl-CoA <=> Acetoacetyl-CoA. (S)-3-Hydroxybutanoyl-CoA + NAD+ <=> Acetoacetyl-CoA + NADH + H+ (R01975, EC 1.1.1.35). Catalysed by 3-hydroxyacyl-CoA dehydrogenase: ACI3EV_02515.
* Acetoacetyl-CoA <=> Acetyl-CoA. 2 Acetyl-CoA <=> CoA + Acetoacetyl-CoA (R00238, EC 2.3.1.16, 2.3.1.9). Catalysed by acetyl-CoA C-acetyltransferase: bktB (ACI3EV_08395); acetyl-CoA acyltransferase: ACI3EV_11530.
* Isocitrate <=> Oxalosuccinate. Isocitrate + NADP+ <=> Oxalosuccinate + NADPH + H+ (R01899, EC 1.1.1.42). Catalysed by isocitrate dehydrogenase: icd.
* Oxalosuccinate <=> 2-Oxoglutarate. Oxalosuccinate <=> 2-Oxoglutarate + CO2 (R00268, EC 1.1.1.42). Catalysed by isocitrate dehydrogenase: icd.
* 2-Oxoglutarate <=> L-Glutamate. L-Glutamate + NADP+ + H2O <=> 2-Oxoglutarate + Ammonia + NADPH + H+ (R00248, EC 1.4.1.13, 1.4.1.4). Catalysed by glutamate dehydrogenase (NADP+): gdhA (ACI3EV_06375); glutamate synthase (NADPH) small chain: ACI3EV_10275.
* Glycine <=> L-Serine. 5,10-Methylenetetrahydrofolate + Glycine + H2O <=> Tetrahydrofolate + L-Serine (R00945, EC 2.1.2.1). Catalysed by glycine hydroxymethyltransferase: glyA (ACI3EV_07910).
* 2-Phospho-D-glycerate <=> Phosphoenolpyruvate. 2-Phospho-D-glycerate <=> Phosphoenolpyruvate + H2O (R00658, EC 4.2.1.11). Catalysed by enolase 1/2/3: eno (ACI3EV_02240).
* Phenylacetic acid <=> Phenylacetyl-CoA. ATP + Phenylacetic acid + CoA <=> AMP + Diphosphate + Phenylacetyl-CoA (R02539, EC 6.2.1.30). Catalysed by phenylacetate-CoA ligase: paaK (ACI3EV_01350).
* Phenylacetyl-CoA <=> 2-(1,2-Epoxy-1,2-dihydrophenyl)acetyl-CoA. Phenylacetyl-CoA + Oxygen + NADPH + H+ <=> 2-(1,2-Epoxy-1,2-dihydrophenyl)acetyl-CoA + H2O + NADP+ (R09838, EC 1.14.13.149). Catalysed by ring-1,2-phenylacetyl-CoA epoxidase subunit PaaA: paaA (ACI3EV_01365); ring-1,2-phenylacetyl-CoA epoxidase subunit PaaB: paaB (ACI3EV_01370); ring-1,2-phenylacetyl-CoA epoxidase subunit PaaC: paaC (ACI3EV_01375); ring-1,2-phenylacetyl-CoA epoxidase subunit PaaD: paaD (ACI3EV_01380); ring-1,2-phenylacetyl-CoA epoxidase subunit PaaE: paaE (ACI3EV_01385).
* 3-Oxoadipyl-CoA <=> Succinyl-CoA. Succinyl-CoA + Acetyl-CoA <=> CoA + 3-Oxoadipyl-CoA (R00829, EC 2.3.1.16, 2.3.1.174). Catalysed by acetyl-CoA acyltransferase: ACI3EV_11530; 3-oxoadipyl-CoA thiolase: pcaF (ACI3EV_01355).
* Acetate <=> Acetyl-CoA. ATP + Acetate + CoA <=> AMP + Diphosphate + Acetyl-CoA (R00235, EC 6.2.1.1). Catalysed by acetyl-CoA synthetase: acs (ACI3EV_06260).
* 10-Formyltetrahydrofolate <=> 5,10-Methenyltetrahydrofolate. 5,10-Methenyltetrahydrofolate + H2O <=> 10-Formyltetrahydrofolate + H+ (R01655, EC 3.5.4.9). Catalysed by methylenetetrahydrofolate dehydrogenase (NADP+) / methenyltetrahydrofolate cyclohydrolase: folD (ACI3EV_06385).
* 5,10-Methenyltetrahydrofolate <=> 5,10-Methylenetetrahydrofolate. 5,10-Methylenetetrahydrofolate + NADP+ <=> 5,10-Methenyltetrahydrofolate + NADPH (R01220, EC 1.5.1.5). Catalysed by methylenetetrahydrofolate dehydrogenase (NADP+) / methenyltetrahydrofolate cyclohydrolase: folD.
* 5,10-Methylenetetrahydrofolate <=> 5-Methyltetrahydrofolate. 5-Methyltetrahydrofolate + NAD+ <=> 5,10-Methylenetetrahydrofolate + NADH + H+ (R07168, EC 1.5.1.54). Catalysed by methylenetetrahydrofolate reductase (NADH): metF (ACI3EV_03230).
* 4-Phospho-L-aspartate <=> L-Aspartate 4-semialdehyde. L-Aspartate 4-semialdehyde + Orthophosphate + NADP+ <=> 4-Phospho-L-aspartate + NADPH + H+ (R02291, EC 1.2.1.11). Catalysed by aspartate-semialdehyde dehydrogenase: asd (ACI3EV_09585).
* Sulfate <=> Adenylyl sulfate. ATP + Sulfate <=> Diphosphate + Adenylyl sulfate (R00529, EC 2.7.7.4). Catalysed by sulfate adenylyltransferase subunit 2: cysD (ACI3EV_04860).
* 3-(Methylthio)propanoate <=> 3-(Methylthio)propanoyl-CoA. ATP + 3-(Methylthio)propanoate + CoA <=> AMP + Diphosphate + 3-(Methylthio)propanoyl-CoA (R10820, EC 6.2.1.44). Catalysed by 3-(methylthio)propionyl---CoA ligase: ACI3EV_06195.
* Nitrite <=> Nitrate. Nitrite + Acceptor + H2O <=> Nitrate + Reduced acceptor (R00798, EC 1.7.99.-). Catalysed by nitrate reductase / nitrite oxidoreductase, beta subunit: narH (ACI3EV_10520); nitrate reductase gamma subunit: narI (ACI3EV_10510).
* Nitrate <=> Nitrite. Nitrate + Hydroquinone <=> Nitrite + Quinone + H2O (R09497, EC 1.7.5.1). Catalysed by nitrate reductase / nitrite oxidoreductase, beta subunit: narH; nitrate reductase gamma subunit: narI.
* Thiosulfate <=> Sulfate. Thiosulfate + 5 H2O + 8 Ferricytochrome c <=> 2 Sulfate + 8 Ferrocytochrome c + 10 H+ (R10151). Catalysed by sulfur-oxidizing protein SoxZ: soxZ (ACI3EV_05160).
* (Z)-But-2-ene-1,2,3-tricarboxylate <=> (2S,3R)-3-Hydroxybutane-1,2,3-tricarboxylate. (2S,3R)-3-Hydroxybutane-1,2,3-tricarboxylate <=> (Z)-But-2-ene-1,2,3-tricarboxylate + H2O (R04425, EC 4.2.1.99). Catalysed by aconitate hydratase 2 / 2-methylisocitrate dehydratase: acnB.
* Nitrous oxide <=> Nitrogen. Nitrogen + 2 Ferricytochrome c + H2O <=> Nitrous oxide + 2 Ferrocytochrome c + 2 H+ (R02804, EC 1.7.2.4). Catalysed by nitrous-oxide reductase: nosZ (ACI3EV_11455).
* Fumarate + Acetoacetate <=> 4-Fumarylacetoacetate. Acetoacetate + Fumarate <=> 4-Fumarylacetoacetate + H2O (R01364, EC 3.7.1.2). Catalysed by fumarylacetoacetase: fahA (ACI3EV_02720).
* Pyruvate <=> Phosphoenolpyruvate. ATP + Pyruvate <=> ADP + Phosphoenolpyruvate (R00200, EC 2.7.1.40). Catalysed by pyruvate kinase: pyk (ACI3EV_00165).
* Pyruvate <=> Acetyl-CoA. Pyruvate + CoA + NAD+ <=> Acetyl-CoA + CO2 + NADH + H+ (R00209, EC 1.2.1.104). Catalysed by pyruvate dehydrogenase E1 component: aceE (ACI3EV_06400); dihydrolipoyl dehydrogenase: lpdA (ACI3EV_06410), lpdA (ACI3EV_06445); pyruvate dehydrogenase E2 component (dihydrolipoyllysine-residue acetyltransferase): aceF (ACI3EV_06405).
* L-Glutamate <=> L-Glutamine. 2 L-Glutamate + NADP+ <=> L-Glutamine + 2-Oxoglutarate + NADPH + H+ (R00114, EC 1.4.1.13). Catalysed by glutamate synthase (NADPH) small chain: ACI3EV_10275.
* 2-Oxoglutarate <=> Succinyl-CoA. 2-Oxoglutarate + CoA + NAD+ <=> Succinyl-CoA + CO2 + NADH + H+ (R08549, EC 1.2.1.105). Catalysed by dihydrolipoyl dehydrogenase: lpdA; 2-oxoglutarate dehydrogenase E2 component (dihydrolipoamide succinyltransferase): odhB (ACI3EV_06435).
* L-Glutamate <=> L-Glutamyl-tRNA(Glu). tRNA(Glu) + L-Glutamate + ATP <=> L-Glutamyl-tRNA(Glu) + Diphosphate + AMP (R05578, EC 6.1.1.17). Catalysed by glutamyl-tRNA synthetase: gltX (ACI3EV_08295).
* L-Glutamyl-tRNA(Glu) <=> (S)-4-Amino-5-oxopentanoate. L-Glutamyl-tRNA(Glu) + NADPH + H+ <=> (S)-4-Amino-5-oxopentanoate + tRNA(Glu) + NADP+ (R04109, EC 1.2.1.70). Catalysed by glutamyl-tRNA reductase: hemA (ACI3EV_05275).
* (S)-4-Amino-5-oxopentanoate <=> 5-Aminolevulinate. 5-Aminolevulinate <=> (S)-4-Amino-5-oxopentanoate (R02272, EC 5.4.3.8). Catalysed by glutamate-1-semialdehyde 2,1-aminomutase: hemL (ACI3EV_10365).
* 5-Aminolevulinate <=> Porphobilinogen. 2 5-Aminolevulinate <=> Porphobilinogen + 2 H2O (R00036, EC 4.2.1.24). Catalysed by porphobilinogen synthase: hemB (ACI3EV_00550).
* Porphobilinogen <=> Hydroxymethylbilane. 4 Porphobilinogen + H2O <=> Hydroxymethylbilane + 4 Ammonia (R00084, EC 2.5.1.61). Catalysed by hydroxymethylbilane synthase: hemC (ACI3EV_03925).
* Uroporphyrinogen III <=> Precorrin 2. 2 S-Adenosyl-L-methionine + Uroporphyrinogen III <=> 2 S-Adenosyl-L-homocysteine + Precorrin 2 (R03194, EC 2.1.1.107). Catalysed by uroporphyrin-III C-methyltransferase / precorrin-2 dehydrogenase / sirohydrochlorin ferrochelatase: cobA (ACI3EV_04500).
* Precorrin 2 <=> Sirohydrochlorin. Precorrin 2 + NAD+ <=> Sirohydrochlorin + NADH + H+ (R03947, EC 1.3.1.76). Catalysed by uroporphyrin-III C-methyltransferase / precorrin-2 dehydrogenase / sirohydrochlorin ferrochelatase: cobA.
* Isocitrate <=> Glyoxylate. Isocitrate <=> Succinate + Glyoxylate (R00479, EC 4.1.3.1). Catalysed by isocitrate/methylisocitrate lyase: aceA (ACI3EV_05855).
* L-Serine <=> O-Acetyl-L-serine. L-Serine + Acetyl-CoA <=> O-Acetyl-L-serine + CoA (R00586, EC 2.3.1.30). Catalysed by serine O-acetyltransferase: cysE (ACI3EV_09120).
* Hydrogen sulfide + O-Acetyl-L-serine <=> Acetate + L-Cysteine. O-Acetyl-L-serine + Hydrogen sulfide <=> L-Cysteine + Acetate (R00897, EC 2.5.1.47). Catalysed by cysteine synthase: cysK (ACI3EV_01920).
* L-Serine <=> 5,10-Methylenetetrahydromethanopterin. L-Serine + 5,6,7,8-Tetrahydromethanopterin <=> 5,10-Methylenetetrahydromethanopterin + Glycine + H2O (R09099, EC 2.1.2.1). Catalysed by glycine hydroxymethyltransferase: glyA.
* 2-Phospho-D-glycerate <=> 3-Phospho-D-glycerate (R01518, EC 5.4.2.11). Catalysed by 2,3-bisphosphoglycerate-dependent phosphoglycerate mutase: gpmA (ACI3EV_05690).
* alpha-D-Glucose 6-phosphate <=> beta-D-Fructose 6-phosphate (R02740, EC 5.3.1.9). Catalysed by glucose-6-phosphate isomerase: pgi.
* 4-Maleylacetoacetate <=> 4-Fumarylacetoacetate (R03181, EC 5.2.1.2). Catalysed by maleylacetoacetate isomerase: maiA (ACI3EV_09145).
* Formate <=> CO2. Formate + NAD+ <=> H+ + CO2 + NADH (R00519, EC 1.17.1.9). Catalysed by formate dehydrogenase major subunit: fdnG (ACI3EV_08035); formate dehydrogenase iron-sulfur subunit: fdxH (ACI3EV_08030); formate dehydrogenase subunit gamma: ACI3EV_08025.
* S-Formylglutathione <=> Formate. S-Formylglutathione + H2O <=> Formate + Glutathione (R00527, EC 3.1.2.12). Catalysed by S-formylglutathione hydrolase: fghA (ACI3EV_09540).
* L-Aspartate 4-semialdehyde <=> (2S,4S)-4-Hydroxy-2,3,4,5-tetrahydrodipicolinate. L-Aspartate 4-semialdehyde + Pyruvate <=> (2S,4S)-4-Hydroxy-2,3,4,5-tetrahydrodipicolinate + H2O (R10147, EC 4.3.3.7). Catalysed by 4-hydroxy-tetrahydrodipicolinate synthase: dapA (ACI3EV_03725).
* 3-Hydroxypimeloyl-CoA <=> 3-Oxopimeloyl-CoA. 3-Hydroxypimeloyl-CoA + NAD+ <=> 3-Oxopimeloyl-CoA + NADH + H+ (R05305, EC 1.1.1.35). Catalysed by 3-hydroxyacyl-CoA dehydrogenase: ACI3EV_02515.
* 3-Oxopimeloyl-CoA <=> Glutaryl-CoA. 3-Oxopimeloyl-CoA + CoA <=> Glutaryl-CoA + Acetyl-CoA (R05586, EC 2.3.1.16). Catalysed by acetyl-CoA acyltransferase: ACI3EV_11530.
* Thiosulfate <=> Tetrathionate. Tetrathionate + 2 e- <=> 2 Thiosulfate (R10150). Catalysed by tetrathionate reductase subunit C: nrfD (ACI3EV_10140).
* D-Glucose 1-phosphate <=> UDP-glucose. UTP + D-Glucose 1-phosphate <=> Diphosphate + UDP-glucose (R00289, EC 2.7.7.9). Catalysed by UTP--glucose-1-phosphate uridylyltransferase: galU (ACI3EV_01680).
* O-Phospho-L-serine <=> L-Serine. O-Phospho-L-serine + H2O <=> L-Serine + Orthophosphate (R00582, EC 3.1.3.3). Catalysed by phosphoserine phosphatase: serB (ACI3EV_04125).
* D-Fructose 1-phosphate <=> Glycerone phosphate. D-Fructose 1-phosphate <=> Glycerone phosphate + D-Glyceraldehyde (R02568, EC 4.1.2.13). Catalysed by fructose-bisphosphate aldolase, class II: fba.
* Pyridoxamine <=> Pyridoxal. Pyridoxamine + H2O + Oxygen <=> Pyridoxal + Ammonia + Hydrogen peroxide (R01710, EC 1.4.3.5). Catalysed by pyridoxamine 5'-phosphate oxidase: pdxH (ACI3EV_08200).
* Pyridoxine <=> Pyridoxal. Pyridoxine + Oxygen <=> Pyridoxal + Hydrogen peroxide (R01711, EC 1.4.3.5). Catalysed by pyridoxamine 5'-phosphate oxidase: pdxH.
* L-Homoserine <=> O-Phospho-L-homoserine. ATP + L-Homoserine <=> ADP + O-Phospho-L-homoserine (R01771, EC 2.7.1.39). Catalysed by homoserine kinase type II: ACI3EV_06710.
* O-Phospho-L-homoserine <=> L-Threonine. O-Phospho-L-homoserine + H2O <=> L-Threonine + Orthophosphate (R01466, EC 4.2.3.1). Catalysed by threonine synthase: thrC (ACI3EV_04915).
* N-Succinyl-LL-2,6-diaminoheptanedioate <=> LL-2,6-Diaminoheptanedioate. N-Succinyl-LL-2,6-diaminoheptanedioate + H2O <=> Succinate + LL-2,6-Diaminoheptanedioate (R02734, EC 3.5.1.18). Catalysed by succinyl-diaminopimelate desuccinylase: dapE (ACI3EV_07020).
* LL-2,6-Diaminoheptanedioate <=> meso-2,6-Diaminoheptanedioate (R02735, EC 5.1.1.7). Catalysed by diaminopimelate epimerase: dapF (ACI3EV_11275).
* meso-2,6-Diaminoheptanedioate <=> L-Lysine. meso-2,6-Diaminoheptanedioate <=> L-Lysine + CO2 (R00451, EC 4.1.1.20). Catalysed by diaminopimelate decarboxylase: lysA (ACI3EV_02585).
* 7-Methyl-3-oxo-6-octenoyl-CoA <=> 5-Methylhex-4-enoyl-CoA + Acetyl-CoA. 7-Methyl-3-oxo-6-octenoyl-CoA + CoA <=> 5-Methylhex-4-enoyl-CoA + Acetyl-CoA (R08091, EC 2.3.1.16). Catalysed by acetyl-CoA acyltransferase: ACI3EV_11530.
* 5-Methyl-3-oxo-4-hexenoyl-CoA <=> 3-Methylcrotonyl-CoA. 5-Methyl-3-oxo-4-hexenoyl-CoA + CoA <=> 3-Methylcrotonyl-CoA + Acetyl-CoA (R08095, EC 2.3.1.16). Catalysed by acetyl-CoA acyltransferase: ACI3EV_11530.
* O-Phospho-L-serine <=> 3-Phosphonooxypyruvate. O-Phospho-L-serine + 2-Oxoglutarate <=> 3-Phosphonooxypyruvate + L-Glutamate (R04173, EC 2.6.1.52). Catalysed by phosphoserine aminotransferase: serC (ACI3EV_04225).
* 2,3,4,5-Tetrahydrodipicolinate <=> N-Succinyl-2-L-amino-6-oxoheptanedioate. Succinyl-CoA + 2,3,4,5-Tetrahydrodipicolinate + H2O <=> CoA + N-Succinyl-2-L-amino-6-oxoheptanedioate (R04365, EC 2.3.1.117). Catalysed by 2,3,4,5-tetrahydropyridine-2,6-dicarboxylate N-succinyltransferase: dapD (ACI3EV_07015).
* Benzoylacetyl-CoA <=> Benzoyl-CoA. Benzoylacetyl-CoA + CoA <=> Benzoyl-CoA + Acetyl-CoA (R05506, EC 2.3.1.16). Catalysed by acetyl-CoA acyltransferase: ACI3EV_11530.
* 3-Hydroxyaminophenol <=> Aminohydroquinone (R06988, EC 5.4.4.3). Catalysed by 3-(hydroxyamino)phenol mutase: glnA (ACI3EV_03770).
* 3-Hydroxyaminophenol <=> 4-Aminocatechol (R09284, EC 5.4.4.3). Catalysed by 3-(hydroxyamino)phenol mutase: glnA.
* 3,24-Dioxocholest-4-en-26-oyl-CoA <=> 3-Oxochol-4-en-24-oyl-CoA. 3,24-Dioxocholest-4-en-26-oyl-CoA + CoA <=> 3-Oxochol-4-en-24-oyl-CoA + Propanoyl-CoA (R13467, EC 2.3.1.16). Catalysed by acetyl-CoA acyltransferase: ACI3EV_11530.
* 3,22-Dioxochol-4-en-24-oyl-CoA <=> 3-Oxopregnene-20-carboxyl-CoA. 3,22-Dioxochol-4-en-24-oyl-CoA + CoA <=> 3-Oxopregnene-20-carboxyl-CoA + Acetyl-CoA (R13471, EC 2.3.1.16). Catalysed by acetyl-CoA acyltransferase: ACI3EV_11530.
* 3-[(3aS,4S,5R,7aS)-5-Hydroxy-7a-methyl-1-oxooctahydro-1H-inden-4-yl]-3-oxopropanoyl-CoA <=> (3aS,4S,5R,7aS)-5-Hydroxy-7a-methyl-1-oxooctahydro-1H-indene-4-carboxyl-CoA + Acetyl-CoA. 3-[(3aS,4S,5R,7aS)-5-Hydroxy-7a-methyl-1-oxooctahydro-1H-inden-4-yl]-3-oxopropanoyl-CoA + CoA <=> (3aS,4S,5R,7aS)-5-Hydroxy-7a-methyl-1-oxooctahydro-1H-indene-4-carboxyl-CoA + Acetyl-CoA (R13479, EC 2.3.1.16). Catalysed by acetyl-CoA acyltransferase: ACI3EV_11530.
* 9-Carboxy-6-methyl-3,7-dioxononanoyl-CoA <=> 7-Carboxy-4-methyl-5-oxoheptanoyl-CoA. 9-Carboxy-6-methyl-3,7-dioxononanoyl-CoA + CoA <=> 7-Carboxy-4-methyl-5-oxoheptanoyl-CoA + Acetyl-CoA (R13483, EC 2.3.1.16). Catalysed by acetyl-CoA acyltransferase: ACI3EV_11530.

Other genes on the map
* fdx (ACI3EV_07385): ferredoxin, 2Fe-2S [K04755]

Modules complete in this genome
* Pentose phosphate pathway, non-oxidative phase, fructose-6P => ribose-5P (M00007)
* CAM (Crassulacean acid metabolism), light (M00169)
